iGbb08 (igorshribeiro/dissertacao-ufma): Exchange and demand reactions
Organism: an organism or community that the file does not name
138 reactions.

Boundary reactions, extracellular space, leaves the system: (S)-Propane-1,2-diol; D-Glucose; 1,4-alpha-D-glucan; Meso-2,6-Diaminoheptanedioate; H+; L-Leucine; 3-Methylbutanoic acid; L-alanine-D-glutamate-meso-2,6-diaminoheptanedioate; L-Alanine; L-Arabinose; 4-Aminobutanoate; Acetaldehyde; Choline; R Acetoin; Adenosine; D-Alanyl-D-alanine; D-Alanine; L-Glutamine; Glycine; L-Serine; L-Threonine; L-Arginine; Allantoin; Cys-Gly; Maltose; Maltotriose; N-Acetyl-D-glucosamine(anhydrous)N-Acetylmuramic acid; D Arabinose; L-Lysine; Ornithine; L-Aspartate; L-Proline; Butyrate (n-C4:0); Benzoate; 1,5-Diaminopentane; Choline sulfate; Cold adapted KDO(2)-lipid (A); L-Carnitine; Cytosine; Cu+; Cyanate; L-Glutamate; Dihydroxyacetone; Dimethyl sulfide; Dimethyl sulfoxide; Phosphoethanolamine KDO(2)-lipid (A); Ethanolamine; Enterochelin; Fe-enterobactin; D-Glucose 1-phosphate; Sn-Glycero-3-phosphoethanolamine; Glycerophosphoglycerol; Alpha-D-Galactose 1-phosphate; D-Galactose; Galactitol; Glycerol 3-phosphate; Glycine betaine; Glycerol 2-phosphate; Glycerol; 4-Amino-4-deoxy-L-arabinose modified core oligosaccharide lipid A (G. metallireducens, variant 1); Hydrogen sulfide; L-Histidine; 4-Hydroxyphenylacetate; Hypoxanthine; Taurine; L-Isoleucine; Myo-Inositol; KDO(2)-lipid IV(A); Lactose; L-Cysteate; KDO(2)-lipid (A); Maltoheptaose; Maltohexaose; Maltopentaose; Maltotetraose; Melibiose; L-Methionine; L Methionine S oxide; L methionine R oxide; Undecaprenyl-diphospho-N-acetylmuramoyl-(N-acetylglucosamine)-L-ala-D-glu-meso-2,6-diaminopimeloyl-D-ala-D-ala; Methanesulfonate; NMN; Nitrite; Nitric oxide; Undecaprenyl diphosphate galactose-rhamnose-mannose-abequose-acetyl; Phenylacetic acid; L-Prolinylglycine; O-Phospho-L-serine; Putrescine; P-methyltoluene; Pyridoxamine; Pyridoxine; L-Valine; Raffinose; Spermidine; Urea; D-Ribose; L-Rhamnose; Salmochelin-S4-Fe-III; Salmochelin-S4; Sulfur; Sucrose; Thiamin; Trehalose; Thiosulfate; Trithionate; Vanillate; Xanthosine; D-Xylose.
Boundary reactions, extracellular space, both ways: H2O; Bicarbonate; Chloride; Phosphate; Ammonium; Fe3+; Potassium; Calcium; Citrate; Magnesium; Mn2+; Co2+; Zinc; CO2; O2; Fe2+; Molybdate; Nitrate; Photon; Sulfate; Cu2+.
Boundary reactions, cytosol, leaves the system: 2-Octaprenyl-6-hydroxyphenol; 4-Hydroxy-benzyl alcohol; 5'-deoxyribose; Aminoacetaldehyde; Heme O; Lipoate (protein bound); Molybdate; Siroheme.